Alternate Carbon Metabolism in Dialister invisus DSM 15470
Subsystem of EMBL GEMs Dialister invisus DSM 15470, a genome-scale metabolic model of Dialister invisus DSM 15470. It holds 49 reactions and 26 genes.
The model file names no subsystems; reactions are grouped by the subsystem or pathway that their identifiers have in BiGG, VMH, KEGG or MetaCyc, so a group may be only a fragment of its pathway.

- D-Ribulose 5-phosphate <=> D-Arabinose 5-phosphate in the cytosol. Arabinose-5-phosphate isomerase (EC 5.3.1.13), encoded by GCWU000321_RS03100 [WP_007069626_1].
- Adenosine + H2O => Adenine + D-Ribose in the cytosol. Adenosine hydrolase (EC 3.2.2.8), no gene assigned.
- ATP + D-Ribose => ADP + H+ + Alpha-D-Ribose 5-phosphate in the cytosol. Ribokinase (EC 2.7.1.15), no gene assigned.
- Alpha-D-Ribose 1-phosphate <=> Alpha-D-Ribose 5-phosphate in the cytosol. Phosphopentomutase (EC 5.4.2, 5.4.2.2, 5.4.2.7), encoded by GCWU000321_RS01205 [WP_007069240_1].
- H2O + Alpha-D-Ribose 5-phosphate => Phosphate + D-Ribose in the cytosol. Ribose 5-phosphate phosphatase, encoded by GCWU000321_RS04770 [WP_007069961_1].
- Acetaldehyde + H2O + NAD+ => Acetate + 2 H+ + NADH in the cytosol. Aldehyde dehydrogenase (acetaldehyde, NAD) (EC 1.2.1.5), encoded by GCWU000321_RS05305 [WP_040381338_1].
- Acetaldehyde + H2O + NADP+ => Acetate + 2 H+ + NADPH in the cytosol. Aldehyde dehydrogenase (acetaldehyde, NADP) (EC 1.2.1.5), encoded by GCWU000321_RS05305 [WP_040381338_1].
- H2O + NADP+ + Propanal => 2 H+ + NADPH + Propionate (n-C3:0) in the cytosol. Aldehyde dehydrogenase (propanal, NADP), encoded by GCWU000321_RS05305 [WP_040381338_1].
- ATP + CoA + Propionate (n-C3:0) => ADP + Phosphate + Propanoyl-CoA in the cytosol. Acetate-CoA ligase (ADP-forming) (EC 6.2.1.13), no gene assigned.
- 2-Oxobutanoate + CoA + Ferredoxin (oxidized form 4:2) <=> CO2 + H+ + Propanoyl-CoA + Ferredoxin (reduced form 4:2) in the cytosol. Pyruvate synthase, no gene assigned.
- Propanoyl-CoA + Succinate => Propionate (n-C3:0) + Succinyl-CoA in the cytosol. Propanoyl-CoA: succinate CoA-transferase (EC 2.8.3.1), encoded by GCWU000321_RS04860 [WP_040381306_1].
- Succinyl-CoA => (S)-Methylmalonyl-CoA in the cytosol. Methylmalonyl-CoA mutase, encoded by scpA [WP_007069970_1].
- H+ + (S)-Methylmalonyl-CoA => CO2 + Propanoyl-CoA in the cytosol. Methylmalonyl-CoA decarboxylase (EC 4.1.1.9), no gene assigned.
- (R)-Methylmalonyl-CoA <=> (S)-Methylmalonyl-CoA in the cytosol. Methylmalonyl-CoA epimerase (EC 5.1.99.1), no gene assigned.
- Succinyl-CoA => (R)-Methylmalonyl-CoA in the cytosol. Methylmalonyl-CoA mutase (EC 5.4.99.2), encoded by scpA [WP_007069970_1] or (GCWU000321_RS04850 [WP_007069981_1] and GCWU000321_RS04855 [WP_007069982_1]).
- N-Acetyl-D-mannosamine + ATP => N-Acetyl-D-mannosamine 6-phosphate + ADP + H+ in the cytosol. N-acetyl-D-mannosamine kinase (EC 2.7.1.60), no gene assigned.
- N-Acetyl-D-mannosamine 6-phosphate <=> N-Acetyl-D-glucosamine 6-phosphate in the cytosol. N-acetylmannosamine 6-phosphate epimerase (EC 5.1.3.9), no gene assigned.
- D Arabinose <=> D-Ribulose in the cytosol. L-fucose isomerase (EC 5.3.1.3), encoded by mutS [WP_040381089_1].
- H2O + Cyclic diguanosine monophosphate => H+ + 5-Phosphoguanylyl(3->5)guanosine in the cytosol. 3,5-cyclic-nucleotide phosphodiesterase, encoded by GCWU000321_RS01980 [WP_007069401_1] or GCWU000321_RS02240 [WP_022027246_1].
- Butanoyl-CoA + FAD + H2O + NAD+ => Acetoacetyl-CoA + FADH2 + H+ + NADH in the cytosol. Fatty acid oxidation (Butanoyl-CoA ), no gene assigned.
- H2O + Sucrose 6-phosphate => D-Fructose + D-Glucose 6-phosphate in the cytosol. Beta-fructofuranosidase (EC 3.2.1.26), encoded by cobU [WP_007069230_1].
- ATP + D-Fructose => ADP + D-Fructose 6-phosphate + H+ in the cytosol. Hexokinase (D-fructose:ATP) (EC 2.7.1.4), no gene assigned.
- D-Fructose 6-phosphate + H2O => D-Fructose + Phosphate in the cytosol. D-fructose 6-phosphate phosphatase, encoded by GCWU000321_RS04770 [WP_007069961_1].
- D-Mannose 6-phosphate <=> D-Fructose 6-phosphate in the cytosol. Mannose-6-phosphate isomerase (EC 5.3.1.8), encoded by GCWU000321_RS06855 [WP_007070440_1].
- D-Glucose 1-phosphate <=> D-Glucose 6-phosphate in the cytosol. Phosphoglucomutase (EC 5.4.2.5), encoded by GCWU000321_RS01205 [WP_007069240_1] or glmM [WP_007070843_1].
- Glycerol 3-phosphate + NADP+ <=> Dihydroxyacetone phosphate + H+ + NADPH in the cytosol. Glycerol-3-phosphate dehydrogenase (NADP) (EC 1.1.1.94), encoded by GCWU000321_RS04180 [WP_007069844_1].
- D-Tagatose 1,6-biphosphate <=> Dihydroxyacetone phosphate + Glyceraldehyde 3-phosphate in the cytosol. Tagatose-bisphosphate aldolase (EC 4.1.2.40), no gene assigned.
- Glycerol 3-phosphate + H2O => Glycerol + Phosphate in the cytosol. Glycerol-3-phosphatase (EC 3.1.3.21), encoded by GCWU000321_RS04770 [WP_007069961_1].
- H2O + Melibiose => D-Galactose + D-Glucose in the cytosol. A-galactosidase (melibiose) (EC 3.2.1.22), no gene assigned.
- ATP + D-Galactose <=> ADP + Alpha-D-Galactose 1-phosphate + H+ in the cytosol. Galactokinase (EC 2.7.1.6), no gene assigned.
- Alpha-D-Galactose 1-phosphate + UDPglucose <=> D-Glucose 1-phosphate + UDPgalactose in the cytosol. UDPglucose--hexose-1-phosphate uridylyltransferase (EC 2.7.7.12), no gene assigned.
- UDPglucose <=> UDPgalactose in the cytosol. UDPglucose 4-epimerase (EC 5.1.3.2), encoded by GCWU000321_RS01435 [WP_007069286_1] or galE [WP_007069678_1].
- Galactitol 1-phosphate + NAD+ <=> H+ + NADH + D-Tagatose 6-phosphate in the cytosol. Galactitol-1-phosphate dehydrogenase (EC 1.1.1.251, 1.1.1.), encoded by WP_040382096.1.
- ATP + D-Tagatose 6-phosphate => ADP + H+ + D-Tagatose 1,6-biphosphate in the cytosol. Phosphofructokinase (EC 2.7.1.56), encoded by GCWU000321_RS06845 [WP_007070436_1].
- Hydroxypyruvate <=> 2-Hydroxy-3-oxopropanoate in the cytosol. Hydroxypyruvate isomerase (EC 5.3.1.22), no gene assigned.
- 2-Hydroxy-3-oxopropanoate + H+ + NADH <=> (R)-Glycerate + NAD+ in the cytosol. Tartronate semialdehyde reductase (EC 1.1.1.60), no gene assigned.
- H+ + Hydroxypyruvate + NADH => (R)-Glycerate + NAD+ in the cytosol. Hydroxypyruvate reductase (NADH) (EC 1.1.1.81), encoded by serA [WP_007069647_1].
- H2O + L-Lactaldehyde + NAD+ => 2 H+ + L-Lactate + NADH in the cytosol. Lactaldehyde dehydrogenase (EC 1.2.1.22), encoded by GCWU000321_RS05305 [WP_040381338_1].
- 2-Phosphoglycolate + H2O => Glycolate + Phosphate in the cytosol. Phosphoglycolate phosphatase (EC 3.1.3.18), encoded by GCWU000321_RS02360 [WP_007069481_1] or WP_007070265.1 or GCWU000321_RS06140 [WP_007070276_1].
- D-Mannose 1-phosphate <=> D-Mannose 6-phosphate in the cytosol. Phosphomannomutase (EC 5.4.2.8), encoded by GCWU000321_RS01205 [WP_007069240_1] or WP_007069677.1 or GCWU000321_RS06855 [WP_007070440_1].
- H2O + D-Mannose 6-phosphate => D-Mannose + Phosphate in the cytosol. Mannose 6-phosphate phosphatase, encoded by GCWU000321_RS04770 [WP_007069961_1].
- ATP + D-Mannose => ADP + H+ + D-Mannose 6-phosphate in the cytosol. Hexokinase (D-mannose:ATP) (EC 2.7.1.7), no gene assigned.
- H2O + Sucrose => D-Fructose + D-Glucose in the cytosol. Sucrose hydrolyzing enzyme (EC 3.2.1.48), encoded by cobU [WP_007069230_1].
- 2-Oxoglutarate + O2 + Taurine => Aminoacetaldehyde + CO2 + H+ + Sulfite + Succinate in the cytosol. Taurine dioxygenase (EC 1.14.11.17), no gene assigned.
- ATP + L-Xylulose => ADP + H+ + L-Xylulose 5-phosphate in the cytosol. L-xylulokinase (EC 2.7.1.53), no gene assigned.
- L-Xylulose 5-phosphate => L-Ribulose 5-phosphate in the cytosol. L-xylulose 5-phosphate 3-epimerase (EC 5.1.3.22), encoded by GCWU000321_RS05725 [WP_040381373_1].
- L-Ribulose 5-phosphate <=> D-Xylulose 5-phosphate in the cytosol. L-ribulose-phosphate 4-epimerase (EC 5.1.3.4), encoded by GCWU000321_RS05725 [WP_040381373_1].
- Formyl-CoA + Oxalate <=> Formate + Oxalyl-CoA in the cytosol. Formyl-CoA Transferase (EC 2.8.3.16), encoded by GCWU000321_RS08665 [WP_007070858_1].
- H+ + Oxalyl-CoA => CO2 + Formyl-CoA in the cytosol. Oxalyl-CoA decarboxylase (EC 4.1.1.8), no gene assigned.

Genes: GCWU000321_RS03100, GCWU000321_RS05305, mutS, GCWU000321_RS01980, GCWU000321_RS02240, GCWU000321_RS04770, cobU, GCWU000321_RS08665, GCWU000321_RS04180, WP_040382096.1, serA, GCWU000321_RS06855, scpA, GCWU000321_RS04850, GCWU000321_RS04855, GCWU000321_RS06845, GCWU000321_RS02360, WP_007070265.1, GCWU000321_RS06140, GCWU000321_RS01205, glmM, WP_007069677.1, GCWU000321_RS04860, GCWU000321_RS05725, GCWU000321_RS01435, galE